allOutput (diCenzo-GC/S_meliloti_pSymA_swapping): Histidine metabolism
Organism: an organism or community that the file does not name
16 reactions and 31 genes.
The model file names no subsystems; reactions are grouped by the subsystem or pathway that their identifiers have in BiGG, VMH, KEGG or MetaCyc, so a group may be only a fragment of its pathway.

reaction | equation | compartment | EC | gene rule | PMID
rxn00789_c0: 1-(5-Phospho-D-ribosyl)-ATP:pyrophosphate phosphoribosyl-transferase | ATP + PRPP => PPi + Phosphoribosyl-ATP | cytosol | 2.4.2.17 | Annotated_BL225C.CDS.7546 and Annotated_BL225C.CDS.7545 | -
rxn02834_c0: Phosphoribosyl-ATP pyrophosphohydrolase | H2O + Phosphoribosyl-ATP => PPi + Phosphoribosyl-AMP | cytosol | 3.6.1.31 | Annotated_BL225C.CDS.10292 and Annotated_BL225C.CDS.8188 | -
rxn02835_c0: 1-(5-phospho-D-ribosyl)-AMP 1,6-hydrolase | H2O + Phosphoribosyl-AMP <=> phosphoribosylformiminoaicar-phosphate | cytosol | 3.5.4.19 | Annotated_BL225C.CDS.10292 and Annotated_BL225C.CDS.8188 | -
rxn03175_c0: N-(5'-Phospho-D-ribosylformimino)-5-amino-1- | phosphoribosylformiminoaicar-phosphate <=> phosphoribulosylformimino-AICAR-phosphate | cytosol | 5.3.1.16 | Annotated_BL225C.CDS.10294 | -
rxn03135_c0: Imidazole-glycerol-3-phosphate synthase | L-Glutamine + phosphoribulosylformimino-AICAR-phosphate => H+ + L-Glutamate + D-erythro-imidazol-glycerol-phosphate + AICAR | cytosol | 2.4.2.-, 4.1.3.-, 4.3.2.10 | Annotated_BL225C.CDS.10293 and Annotated_BL225C.CDS.10295 | -
rxn00375_c0: N-Formyl-L-glutamate amidohydrolase | H2O + N-Formyl-L-glutamate <=> L-Glutamate + Formate | cytosol | 3.5.1.68 | Annotated_BL225C.CDS.12560 or (Annotated_BL225C.CDS.11237 or Annotated_BL225C.CDS.11222 or Annotated_BL225C.CDS.8848) | -
rxn02320_c0: 5-Amino-2-oxopentanoate:2-oxoglutarate aminotransferase | 2-Oxoglutarate + L-histidinol-phosphate <=> L-Glutamate + imidazole acetol-phosphate | cytosol | 2.6.1.9 | Annotated_BL225C.CDS.10175 and (Annotated_BL225C.CDS.7813 or Annotated_BL225C.CDS.9625 or Annotated_BL225C.CDS.11992) | -
rxn02473_c0: D-erythro-1-(Imidazol-4-yl)glycerol 3-phosphate hydro-lyase | D-erythro-imidazol-glycerol-phosphate => H2O + imidazole acetol-phosphate | cytosol | 4.2.1.19 | Annotated_BL225C.CDS.10297 | -
rxn01642_c0: 4-imidazolone-5-propanoate amidohydrolase | H2O + 4-Imidazolone-5-propanoate => N-Formimino-L-glutamate | cytosol | 3.5.2.7 | Annotated_BL225C.CDS.12558 | -
rxn01640_c0: N-Formimino-L-glutamate iminohydrolase | H2O + N-Formimino-L-glutamate <=> NH3 + N-Formyl-L-glutamate | cytosol | 3.5.3.13 | Annotated_BL225C.CDS.9662 | -
rxn02085_c0: 4,5-Dihydro-4-oxo-5-imidazolepropanoate hydro-lyase | 4-Imidazolone-5-propanoate <=> H2O + Urocanate | cytosol | 4.2.1.49 | Annotated_BL225C.CDS.12561 | -
rxn02160_c0: L-Histidinol-phosphate phosphohydrolase | H2O + L-histidinol-phosphate => H+ + Phosphate + L-Histidinol | cytosol | 3.1.3.15 | (Annotated_BL225C.CDS.11962 or Annotated_BL225C.CDS.9787) or (Annotated_BL225C.CDS.2863) | -
rxn02159_c0: L-Histidinol:NAD+ oxidoreductase | NAD + L-Histidinol <=> NADH + H+ + L-Histidinal | cytosol | 1.1.1.23 | Annotated_BL225C.CDS.11986 or Annotated_BL225C.CDS.7360 | -
rxn00863_c0: L-Histidinal:NAD+ oxidoreductase | NAD + H2O + L-Histidinal => NADH + 2 H+ + L-Histidine | cytosol | 1.1.1.23 | Annotated_BL225C.CDS.11986 or Annotated_BL225C.CDS.7360 | -
rxn00867_c0: L-Histidine ammonia-lyase | L-Histidine => NH3 + Urocanate | cytosol | 4.3.1.3 | Annotated_BL225C.CDS.12559 or Annotated_BL225C.CDS.9666 or Annotated_BL225C.CDS.12041 | -
rxn02853_c0: Imidazole acetaldehyde:NAD+ oxidoreductase | NAD + H2O + Imidazole acetaldehyde => NADH + 2 H+ + 4-Imidazoleacetate | cytosol | 1.2.1.3 | (Annotated_BL225C.CDS.11514 or Annotated_BL225C.CDS.11056) or (Annotated_BL225C.CDS.4108 or Annotated_BL225C.CDS.4109) | -

Genes: Annotated_BL225C.CDS.12560, Annotated_BL225C.CDS.11237, Annotated_BL225C.CDS.11222, Annotated_BL225C.CDS.8848, Annotated_BL225C.CDS.7546, Annotated_BL225C.CDS.7545, Annotated_BL225C.CDS.11986, Annotated_BL225C.CDS.7360, Annotated_BL225C.CDS.12559, Annotated_BL225C.CDS.9666, Annotated_BL225C.CDS.12041, Annotated_BL225C.CDS.9662, Annotated_BL225C.CDS.12558, Annotated_BL225C.CDS.12561, Annotated_BL225C.CDS.11962, Annotated_BL225C.CDS.9787, Annotated_BL225C.CDS.2863, Annotated_BL225C.CDS.10175, Annotated_BL225C.CDS.7813, Annotated_BL225C.CDS.9625, Annotated_BL225C.CDS.11992, Annotated_BL225C.CDS.10297, Annotated_BL225C.CDS.10292, Annotated_BL225C.CDS.8188, Annotated_BL225C.CDS.11514, Annotated_BL225C.CDS.11056, Annotated_BL225C.CDS.4108, Annotated_BL225C.CDS.4109, Annotated_BL225C.CDS.10293, Annotated_BL225C.CDS.10295, Annotated_BL225C.CDS.10294